A KEGG organism pathway
Organism: Mycobacterium tuberculosis variant africanum (Prokaryotes > Bacteria > Actinomycetota > Mycobacterium)
Projected from a reference pathway through KEGG orthologs, so not all of it need apply to this organism.

[Interactions and regulation (reference wiring, genes placed by orthology)]
Sulfate/Thiosulfate is linked to the complex of cysA1 + cysW + cysT (relation type not given).
Orthophosphate is linked to the complex of phoT + pstA1/pstA2 + pstC2/pstC1 + pstS3/pstS2/pstS1 (relation type not given).
Lipopolysaccharide is linked to the complex of rfbE + rfbD (relation type not given).
Molybdate is linked to the complex of modC + modB + modA (relation type not given).
Ciprofloxacin/Norfloxacin/Moxifloxacin is linked to the complex of MAF_26920 [fluoroquinolone transport system ATP-binding protein] + MAF_26910 [fluoroquinolone transport system permease protein] + MAF_26900 [fluoroquinolone transport system permease protein] (relation type not given).
Maltose/Maltodextrin is linked to sugC/MAF_20530 [msmX] (relation type not given).
Betaine/Choline/L-Proline is linked to the complex of proV + proZ/proW + proX (relation type not given).
Galactose oligosaccharide/Cyclomaltodextrin/Maltodextrin is linked to sugC/MAF_20530 [msmX] (relation type not given).
Melibiose/Raffinose/Isomaltotriose is linked to sugC/MAF_20530 [msmX] (relation type not given).
Mannitol/D-Sorbitol is linked to sugC/MAF_20530 [msmX] (relation type not given).
Sucrose/Maltose/alpha,alpha-Trehalose is linked to sugC/MAF_20530 [msmX] (relation type not given).
Oligopeptide is linked to the complex of dppD + dppC + dppB + dppA (relation type not given).
alpha,alpha-Trehalose/Maltose is linked to the complex of sugB + sugA + lpqY (relation type not given).
Glutathione is linked to the complex of oppD + oppC + oppB + oppA (relation type not given).
Cellobiose is linked to sugC/MAF_20530 [msmX] (relation type not given).
alpha-1,5-L-Arabinobiose/alpha-1,5-L-Arabinotriose/alpha-1,5-L-Arabinotetraose is linked to sugC/MAF_20530 [msmX] (relation type not given).
Chitobiose is linked to sugC/MAF_20530 [msmX] (relation type not given).
Phospholipid is linked to the complex of mkl + yrbE1A group (yrbE1A, yrbE1B, yrbE2A, yrbE2B, yrbE4B, yrbE4A) + mce1B group (mce1B, lprK, mce1F, mce2B, mce2C, lprL, mce2F, mce2A, mce1A, mce1C, mce2D, mce4A, mce4D, mce4F, lprN, mce4C, mce4B, mce1D) (relation type not given).
D-Glucose/D-Mannose is linked to sugC/MAF_20530 [msmX] (relation type not given).
Biotin is linked to MAF_23370 [ecfT] (relation type not given).
sn-Glycerol 3-phosphate is linked to the complex of ugpC + ugpE + ugpA + ugpB (relation type not given).

[Genes]
subI (MAF_24140): putative sulfate-binding lipoprotein SUBI [K23163]
cysT (MAF_24130): putative sulfate-transport integral membrane protein ABC transporter CYST [K02046]
cysW (MAF_24120): putative sulfate-transport integral membrane protein ABC transporter CYSW [K02047]
cysA1 (MAF_24110): putative sulfate-transport ATP-binding protein ABC transporter CYSA1 [K02045; EC 7.3.2.3]
modA (MAF_18790): putative molybdate-binding lipoprotein MODA [K02020]
modB (MAF_18800): putative molbdenum-transport integral membrane protein ABC transporter MODB [K02018]
modC (MAF_18810): putative molybdenum-transport ATP-binding protein ABC transporter MODC [K02017; EC 7.3.2.5]
proX (MAF_37720): putative osmoprotectant (glycine betaine/carnitine/choline/L-proline) binding lipoprotein ProX [K05845]
proZ (MAF_37690): putative osmoprotectant (glycine betaine/carnitine/choline/L-proline) transport integral membrane protein ABC transporter ProZ [K05846]
proW (MAF_37700): putative osmoprotectant (glycine betaine/carnitine/choline/L-proline) transport integral membrane protein ABC transporter ProW [K05846]
proV (MAF_37710): putative osmoprotectant (glycine betaine/carnitine/choline/L-proline) transport ATP-binding protein ABC transporter ProV [K05847; EC 7.6.2.9]
MAF_20530: putative sugar-transport ATP-binding protein ABC transporter [K10112; EC 7.5.2.-]
sugC (MAF_12570): putative sugar-transport ATP-binding protein ABC transporter SUGC [K10112; EC 7.5.2.-]
lpqY (MAF_12540): putative sugar-binding lipoprotein LPQY [K10236]
sugA (MAF_12550): putative sugar-transport integral membrane protein ABC transporter SUGA [K10237]
sugB (MAF_12560): putative sugar-transport integral membrane protein ABC transporter SUGB [K10238]
mce1B (MAF_01710): MCE-family protein MCE1B [K02067]
lprK (MAF_01740): putative MCE-family lipoprotein LprK (MCE-family lipoprotein Mce1E) [K02067]
mce1F (MAF_01750): MCE-family protein MCE1F [K02067]
mce2B (MAF_05970): MCE-family protein MCE2B [K02067]
mce2C (MAF_05980): MCE-family protein MCE2C [K02067]
lprL (MAF_06000): putative MCE-family lipoprotein LPRL (MCE-family lipoprotein MCE2E) [K02067]
mce2F (MAF_06010): MCE-family protein MCE2F [K02067]
mce2A (MAF_05960): MCE-family protein MCE2A [K02067]
mce1A (MAF_01700): MCE-family protein MCE1A [K02067]
mce1C (MAF_01720): MCE-family protein MCE1C [K02067]
mce2D (MAF_05990): MCE-family protein MCE2D [K02067]
mce4A (MAF_35120): MCE-family protein MCE4A [K02067]
mce4D (MAF_35090): MCE-family protein MCE4D [K02067]
mce4F (MAF_35070): MCE-family protein MCE4F [K02067]
lprN (MAF_35080): putative MCE-family lipoprotein LPRN (MCE-family lipoprotein MCE4E) [K02067]
mce4C (MAF_35100): MCE-family protein MCE4C [K02067]
mce4B (MAF_35110): MCE-family protein MCE4B [K02067]
mce1D (MAF_01730): MCE-family protein MCE1D [K02067]
yrbE1A (MAF_01680): conserved hypothetical integral membrane protein YrbE1A [K02066]
yrbE1B (MAF_01690): conserved hypothetical integral membrane protein YrbE1B [K02066]
yrbE2A (MAF_05940): conserved hypothetical integral membrane protein YRBE2A [K02066]
yrbE2B (MAF_05950): conserved hypothetical integral membrane protein YRBE2B [K02066]
yrbE4B (MAF_35130): conserved hypothetical integral membrane protein YRBE4B [K02066]
yrbE4A (MAF_35140): conserved hypothetical integral membrane protein YRBE4A [K02066]
mkl (MAF_06640): putative ribonucleotide-transport ATP-binding protein ABC transporter MKL [K02065]
ugpB (MAF_28380): putative Sn-glycerol-3-phosphate-binding lipoprotein UGPB [K05813]
ugpA (MAF_28400): putative Sn-glycerol-3-phosphate transport integral membrane protein ABC transporter UGPA [K05814]
ugpE (MAF_28390): putative Sn-glycerol-3-phosphate transport integral membrane protein ABC transporter UGPE [K05815]
ugpC (MAF_28370): putative Sn-glycerol-3-phosphate transport ATP-binding protein ABC transporter UGPC [K05816; EC 7.6.2.10]
pstS3 (MAF_09370): periplasmic phosphate-binding lipoprotein PSTS3 [K02040]
pstS2 (MAF_09410): periplasmic phosphate-binding lipoprotein PSTS2 [K02040]
pstS1 (MAF_09430): periplasmic phosphate-binding lipoprotein PSTS1 [K02040]
pstC2 (MAF_09380): phosphate-transport integral membrane ABC transporter PSTC2 [K02037]
pstC1 (MAF_09440): phosphate-transport integral membrane ABC transporter PSTC1 [K02037]
pstA1 (MAF_09390): putative phosphate-transport integral membrane ABC transporter PSTA1 [K02038]
pstA2 (MAF_09450): phosphate-transport integral membrane ABC transporter PSTA2 [K02038]
phoT (MAF_08300): putative phosphate-transport ATP-binding protein ABC transporter PHOT [K02036; EC 7.3.2.1]
dppA (MAF_36730): putative periplasmic dipeptide-binding lipoprotein DPPA [K15580]
dppB (MAF_36720): putative dipeptide-transport integral membrane protein ABC transporter DPPB [K15581]
dppC (MAF_36710): putative dipeptide-transport integral membrane protein ABC transporter DPPC [K15582]
dppD (MAF_36700): putative dipeptide-transport ATP-binding protein ABC transporter DPPD [K10823, K15583]
oppA (MAF_13010): putative periplasmic oligopeptide-binding lipoprotein OPPA [K13889]
oppB (MAF_13040): putative oligopeptide-transport integral membrane protein ABC transporter OPPB [K13890]
oppC (MAF_13030): putative oligopeptide-transport integral membrane protein ABC transporter OPPC [K13891]
oppD (MAF_13020): putative oligopeptide-transport ATP-binding protein ABC transporter OPPD [K13892]
MAF_23370: conserved hypothetical protein [K16785]
rfbD (MAF_37980): putative O-antigen/lipopolysaccharide transport integral membrane protein ABC transporter RfbD [K09690]
rfbE (MAF_37960): putative O-antigen/lipopolysaccharide transport ATP-binding protein ABC transporter RfbE [K09691; EC 7.5.2.14]
MAF_26900: putative antibiotic-transport integral membrane leucine and alanine and valine rich protein ABC transporter [K16905]
MAF_26910: putative antibiotic-transport integral membrane leucine and valine rich protein ABC transporter [K16906]
MAF_26920: putative antibiotic-transport ATP-binding protein ABC transporter [K16907; EC 7.6.2.-]
ftsX (MAF_31080): putative cell division protein FTSX (septation component-transport integral membrane protein ABC transporter) [K09811]
ftsE (MAF_31090): putative cell division ATP-binding protein FTSE (septation component-transport ATP-binding protein ABC transporter) [K09812]
MAF_13720: putative drugs-transport transmembrane ATP-binding protein ABC transporter [K14698; EC 7.-.-.-]
MAF_13730: putative drugs-transport transmembrane ATP-binding protein ABC transporter [K14699; EC 7.-.-.-]
MAF_01950: putative drugs-transport transmembrane ATP-binding protein ABC transporter [K18894]
MAF_12940: putative drugs-transport transmembrane ATP-binding protein ABC transporter [K18887]
cydC (MAF_16320): putative 'component linked with the assembly of cytochrome' transport transmembrane ATP-binding protein ABC transporter CYDC [K16012]
cydD (MAF_16330): putative 'component linked with the assembly of cytochrome' transport transmembrane ATP-binding protein ABC transporter CYDD [K16013]
MAF_18410: putative drugs-transport transmembrane ATP-binding protein ABC transporter [K02471]

[Compounds on the reference map, across all species]
Orthophosphate; L-Glutamate; D-Glucose; Heme; Manganese; Glycine; Zinc cation; L-Alanine; L-Lysine; L-Aspartate; Glutathione; Sulfate; L-Arginine; L-Glutamine; L-Serine; Copper; L-Ornithine; L-Phenylalanine; Urea; Nitrite; Sucrose; sn-Glycerol 3-phosphate; D-Fructose; Oligopeptide; Dipeptide; Choline; Glycerol; Biotin; D-Ribose; L-Leucine; Putrescine; L-Histidine; myo-Inositol; N-Acetyl-D-glucosamine; L-Proline; L-Amino acid; D-Mannose; Cobalt ion; D-Xylose; L-Valine; Cellobiose; L-Threonine; Maltose; Adenosine; Lactose; Nitrate; Taurine; Riboflavin; L-Arabinose; HCO3-; Nickel; Inosine; Uridine; Spermidine; Thiosulfate; Deoxyguanosine; D-Galacturonate; Lipopolysaccharide; Thiamine; Xylitol; Guanosine; Mannitol; L-Isoleucine; 5-Aminolevulinate; Pectate; Cytidine; Carnitine; L-Cystine; Raffinose; Erythritol; Deoxyuridine; Deoxyadenosine; Betaine; D-Sorbitol; D-Methionine; Phospholipid; Deoxycytidine; Choline sulfate; Cyclomaltodextrin; alpha,alpha-Trehalose; Orthophosphoric monoester; Hydroxyproline; Inositol 1-phosphate; 4-Trimethylammoniobutanoate; 4-Amino-5-hydroxymethyl-2-methylpyrimidine; Sodium cation; Cyanate; D-Allose; Phthalate; Xylobiose; Bacitracin; Chitobiose; Nopaline; D-Rhamnose; Xanthosine; Lipoprotein; Maltotriose; Maltodextrin; Oleandomycin; Isomaltotriose; Digalacturonate; 2-Aminoethylphosphonate; Galactose oligosaccharide; Methyl beta-D-galactoside; (E)-4-(Trimethylammonio)but-2-enoate; Octopine; Ciprofloxacin; Melibiose; Deoxyinosine; Vitamin B12; Fe(III)hydroxamate; Fe(III)dicitrate; Fe-enterobactin; Molybdate; Norfloxacin; Capsular polysaccharide; Lipo-oligosaccharide; Teichoic acid; Hemine; Sparfloxacin; Moxifloxacin; Polymyxin B; Colistin sulfate; Fe2+; Fe3+; Alkanesulfonate; Coelichelin; AI-2; Mannopine; Nickel(2+); N-Formyl-4-amino-5-aminomethyl-2-methylpyrimidine; alpha-1,5-L-Arabinobiose; alpha-1,5-L-Arabinotriose; alpha-1,5-L-Arabinotetraose; Aldotetraouronic acid; Tungstate; D-Galactofuranose; S-Methyl-L-cysteine; Maltotetraose

Name of this pathway: ABC transporters - Mycobacterium tuberculosis variant africanum
KEGG pathway maf02010
Class: Environmental Information Processing > Membrane transport

The ATP-binding cassette (ABC) transporters form one of the largest known protein families, and are widespread in bacteria, archaea, and eukaryotes. They couple ATP hydrolysis to active transport of a wide variety of substrates such as ions, sugars, lipids, sterols, peptides, proteins, and drugs. The structure of a prokaryotic ABC transporter usually consists of three components; typically two integral membrane proteins each having six transmembrane segments, two peripheral proteins that bind and hydrolyze ATP, and a periplasmic (or lipoprotein) substrate-binding protein. Many of the genes for the three components form operons as in fact observed in many bacterial and archaeal genomes. On the other hand, in a typical eukaryotic ABC transporter, the membrane spanning protein and the ATP-binding protein are fused, forming a multi-domain protein with the membrane-spanning domain (MSD) and the nucleotide-binding domain (NBD).
